One subsystem of output_orthofinder_from_HS (PaulineGHG/aucomana), a genome-scale metabolic model of an organism or community that the file does not name: 3 reactions and 3 genes.

1. cytidine deaminase
   H+ + 2'-deoxycytidine + H2O -> 2'-deoxyuridine + ammonium  (cytosol)
   Genes: c2675

2. uridine phosphorylase
   2'-deoxyuridine + phosphate <-> uracil + 2-deoxy-α-D-ribose 1-phosphate  (cytosol)
   Genes: c4773

3. thymidine phosphorylase
   phosphate + thymidine <-> 2-deoxy-α-D-ribose 1-phosphate + thymine  (cytosol)
   Genes: c5466

Subsystem: pyrimidine deoxyribonucleosides degradation